One subsystem of AGORA 1.03 Clostridium botulinum A str. ATCC 19397, a genome-scale metabolic model of Clostridium botulinum A str. ATCC 19397: 13 reactions and 16 genes.

reaction | equation | compartment | EC | gene rule | PMID
Deoxyribokinase | ATP + 2-deoxy-D-ribose => 2-deoxy-D-ribose 5-phosphate(2-) + ADP + H+ | cytosol | 2.7.1.15 | g.1488.peg.300 | -
2-Deoxy-D-ribose-5-phosphate acetaldehyde-lyase | 2-deoxy-D-ribose 5-phosphate(2-) <=> acetaldehyde + Glyceraldehyde 3-phosphate | cytosol | - | g.1488.peg.609 | -
2-dehydro-3-deoxy-D-gluconate-6-phosphate | 2-Dehydro-3-deoxy-D-gluconate 6-phosphate <=> Glyceraldehyde 3-phosphate + pyruvate | cytosol | - | 441770.4.peg.294 | -
Transaldolase | Glyceraldehyde 3-phosphate + Sedoheptulose 7-phosphate <=> D-Erythrose 4-phosphate + D-Fructose 6-phosphate | cytosol | 2.2.1.2 | 441770.4.peg.1212 or 441770.4.peg.1949 or 441770.4.peg.3232 | -
Sedoheptulose 1,7-bisphosphate D-glyceraldehyde-3-phosphate-lyase | Sedoheptulose 1,7-bisphosphate <=> Dihydroxyacetone phosphate + D-Erythrose 4-phosphate | cytosol | 4.1.2, 4.1.2.13 | g.1488.peg.185 | -
Transketolase | D-Erythrose 4-phosphate + D-xylulose 5-phosphate(2-) <=> D-Fructose 6-phosphate + Glyceraldehyde 3-phosphate | cytosol | 2.2.1.1 | 441770.4.peg.3214 or 441770.4.peg.3215 | -
Transketolase | alpha-D-Ribose 5-phosphate + D-xylulose 5-phosphate(2-) <=> Glyceraldehyde 3-phosphate + Sedoheptulose 7-phosphate | cytosol | 2.2.1.1 | 441770.4.peg.3214 or 441770.4.peg.3215 | -
ATPSedoheptulose 7-phosphate 1-phosphotransferase | ATP + Sedoheptulose 7-phosphate => ADP + H+ + Sedoheptulose 1,7-bisphosphate | cytosol | 2.7.1, 2.7.1.11 | g.1488.peg.2342 | -
Ribokinase | ATP + D-ribose => ADP + H+ + alpha-D-Ribose 5-phosphate | cytosol | 2.7.1.15 | g.1488.peg.300 | -
Phosphoribosylpyrophosphate Synthetase | ATP + alpha-D-Ribose 5-phosphate <=> AMP + H+ + 5-Phospho-alpha-D-ribose 1-diphosphate | cytosol | 2.7.6.1 | g.1488.peg.2821 | -
Ribose-5-Phosphate Isomerase | alpha-D-Ribose 5-phosphate <=> D-ribulose 5-phosphate(2-) | cytosol | 5.3.1.6 | 441770.4.peg.148 | -
Ribulose 5-Phosphate 3-Epimerase | D-ribulose 5-phosphate(2-) <=> D-xylulose 5-phosphate(2-) | cytosol | 5.1.3.1 | ((g.1488.peg.1259)) or ((g.1488.peg.1448)) | -
D-Ribulokinase | ATP + D-ribulose => ADP + H+ + D-ribulose 5-phosphate(2-) | cytosol | - | g.1488.peg.1535 or g.1488.peg.2247 | -

Subsystem: Pentose phosphate pathway